Transport [erm, vm] in an organism or community that the file does not name
Subsystem of tarmodelspmobe (hongzhonglu/AlphaGEM), a genome-scale metabolic model of an organism or community that the file does not name. It holds 40 reactions.

- phosphatidate (1-16:0, 2-16:1) [erm] <=> phosphatidate (1-16:0, 2-16:1) [vm]. phosphatidate (1-16:0, 2-16:1) transport, ER membrane-vacuolar membrane, no gene assigned.
- phosphatidate (1-16:1, 2-16:1) [erm] <=> phosphatidate (1-16:1, 2-16:1) [vm]. phosphatidate (1-16:1, 2-16:1) transport, ER membrane-vacuolar membrane, no gene assigned.
- phosphatidate (1-18:0, 2-16:1) [erm] <=> phosphatidate (1-18:0, 2-16:1) [vm]. phosphatidate (1-18:0, 2-16:1) transport, ER membrane-vacuolar membrane, no gene assigned.
- phosphatidate (1-18:1, 2-16:1) [erm] <=> phosphatidate (1-18:1, 2-16:1) [vm]. phosphatidate (1-18:1, 2-16:1) transport, ER membrane-vacuolar membrane, no gene assigned.
- phosphatidate (1-16:0, 2-18:1) [erm] <=> phosphatidate (1-16:0, 2-18:1) [vm]. phosphatidate (1-16:0, 2-18:1) transport, ER membrane-vacuolar membrane, no gene assigned.
- phosphatidate (1-16:1, 2-18:1) [erm] <=> phosphatidate (1-16:1, 2-18:1) [vm]. phosphatidate (1-16:1, 2-18:1) transport, ER membrane-vacuolar membrane, no gene assigned.
- phosphatidate (1-18:0, 2-18:1) [erm] <=> phosphatidate (1-18:0, 2-18:1) [vm]. phosphatidate (1-18:0, 2-18:1) transport, ER membrane-vacuolar membrane, no gene assigned.
- phosphatidate (1-18:1, 2-18:1) [erm] <=> phosphatidate (1-18:1, 2-18:1) [vm]. phosphatidate (1-18:1, 2-18:1) transport, ER membrane-vacuolar membrane, no gene assigned.
- 1-phosphatidyl-1D-myo-inositol (1-16:0, 2-16:1) [erm] <=> 1-phosphatidyl-1D-myo-inositol (1-16:0, 2-16:1) [vm]. 1-phosphatidyl-1D-myo-inositol (1-16:0, 2-16:1) transport, ER membrane-vacuolar membrane, no gene assigned.
- 1-phosphatidyl-1D-myo-inositol (1-16:1, 2-16:1) [erm] <=> 1-phosphatidyl-1D-myo-inositol (1-16:1, 2-16:1) [vm]. 1-phosphatidyl-1D-myo-inositol (1-16:1, 2-16:1) transport, ER membrane-vacuolar membrane, no gene assigned.
- 1-phosphatidyl-1D-myo-inositol (1-18:0, 2-16:1) [erm] <=> 1-phosphatidyl-1D-myo-inositol (1-18:0, 2-16:1) [vm]. 1-phosphatidyl-1D-myo-inositol (1-18:0, 2-16:1) transport, ER membrane-vacuolar membrane, no gene assigned.
- 1-phosphatidyl-1D-myo-inositol (1-18:1, 2-16:1) [erm] <=> 1-phosphatidyl-1D-myo-inositol (1-18:1, 2-16:1) [vm]. 1-phosphatidyl-1D-myo-inositol (1-18:1, 2-16:1) transport, ER membrane-vacuolar membrane, no gene assigned.
- 1-phosphatidyl-1D-myo-inositol (1-16:0, 2-18:1) [erm] <=> 1-phosphatidyl-1D-myo-inositol (1-16:0, 2-18:1) [vm]. 1-phosphatidyl-1D-myo-inositol (1-16:0, 2-18:1) transport, ER membrane-vacuolar membrane, no gene assigned.
- 1-phosphatidyl-1D-myo-inositol (1-16:1, 2-18:1) [erm] <=> 1-phosphatidyl-1D-myo-inositol (1-16:1, 2-18:1) [vm]. 1-phosphatidyl-1D-myo-inositol (1-16:1, 2-18:1) transport, ER membrane-vacuolar membrane, no gene assigned.
- 1-phosphatidyl-1D-myo-inositol (1-18:0, 2-18:1) [erm] <=> 1-phosphatidyl-1D-myo-inositol (1-18:0, 2-18:1) [vm]. 1-phosphatidyl-1D-myo-inositol (1-18:0, 2-18:1) transport, ER membrane-vacuolar membrane, no gene assigned.
- 1-phosphatidyl-1D-myo-inositol (1-18:1, 2-18:1) [erm] <=> 1-phosphatidyl-1D-myo-inositol (1-18:1, 2-18:1) [vm]. 1-phosphatidyl-1D-myo-inositol (1-18:1, 2-18:1) transport, ER membrane-vacuolar membrane, no gene assigned.
- phosphatidyl-L-serine (1-16:0, 2-16:1) [erm] <=> phosphatidyl-L-serine (1-16:0, 2-16:1) [vm]. phosphatidyl-L-serine (1-16:0, 2-16:1) transport, ER membrane-vacuolar membrane, no gene assigned.
- phosphatidyl-L-serine (1-16:1, 2-16:1) [erm] <=> phosphatidyl-L-serine (1-16:1, 2-16:1) [vm]. phosphatidyl-L-serine (1-16:1, 2-16:1) transport, ER membrane-vacuolar membrane, no gene assigned.
- phosphatidyl-L-serine (1-18:0, 2-16:1) [erm] <=> phosphatidyl-L-serine (1-18:0, 2-16:1) [vm]. phosphatidyl-L-serine (1-18:0, 2-16:1) transport, ER membrane-vacuolar membrane, no gene assigned.
- phosphatidyl-L-serine (1-18:1, 2-16:1) [erm] <=> phosphatidyl-L-serine (1-18:1, 2-16:1) [vm]. phosphatidyl-L-serine (1-18:1, 2-16:1) transport, ER membrane-vacuolar membrane, no gene assigned.
- phosphatidyl-L-serine (1-16:0, 2-18:1) [erm] <=> phosphatidyl-L-serine (1-16:0, 2-18:1) [vm]. phosphatidyl-L-serine (1-16:0, 2-18:1) transport, ER membrane-vacuolar membrane, no gene assigned.
- phosphatidyl-L-serine (1-16:1, 2-18:1) [erm] <=> phosphatidyl-L-serine (1-16:1, 2-18:1) [vm]. phosphatidyl-L-serine (1-16:1, 2-18:1) transport, ER membrane-vacuolar membrane, no gene assigned.
- phosphatidyl-L-serine (1-18:0, 2-18:1) [erm] <=> phosphatidyl-L-serine (1-18:0, 2-18:1) [vm]. phosphatidyl-L-serine (1-18:0, 2-18:1) transport, ER membrane-vacuolar membrane, no gene assigned.
- phosphatidyl-L-serine (1-18:1, 2-18:1) [erm] <=> phosphatidyl-L-serine (1-18:1, 2-18:1) [vm]. phosphatidyl-L-serine (1-18:1, 2-18:1) transport, ER membrane-vacuolar membrane, no gene assigned.
- phosphatidylethanolamine (1-16:0, 2-16:1) [vm] <=> phosphatidylethanolamine (1-16:0, 2-16:1) [erm]. phosphatidylethanolamine (1-16:0, 2-16:1) transport, vacuolar membrane-ER membrane, no gene assigned.
- phosphatidylethanolamine (1-16:1, 2-16:1) [vm] <=> phosphatidylethanolamine (1-16:1, 2-16:1) [erm]. phosphatidylethanolamine (1-16:1, 2-16:1) transport, vacuolar membrane-ER membrane, no gene assigned.
- phosphatidylethanolamine (1-18:0, 2-16:1) [vm] <=> phosphatidylethanolamine (1-18:0, 2-16:1) [erm]. phosphatidylethanolamine (1-18:0, 2-16:1) transport, vacuolar membrane-ER membrane, no gene assigned.
- phosphatidylethanolamine (1-18:1, 2-16:1) [vm] <=> phosphatidylethanolamine (1-18:1, 2-16:1) [erm]. phosphatidylethanolamine (1-18:1, 2-16:1) transport, vacuolar membrane-ER membrane, no gene assigned.
- phosphatidylethanolamine (1-16:0, 2-18:1) [vm] <=> phosphatidylethanolamine (1-16:0, 2-18:1) [erm]. phosphatidylethanolamine (1-16:0, 2-18:1) transport, vacuolar membrane-ER membrane, no gene assigned.
- phosphatidylethanolamine (1-16:1, 2-18:1) [vm] <=> phosphatidylethanolamine (1-16:1, 2-18:1) [erm]. phosphatidylethanolamine (1-16:1, 2-18:1) transport, vacuolar membrane-ER membrane, no gene assigned.
- phosphatidylethanolamine (1-18:0, 2-18:1) [vm] <=> phosphatidylethanolamine (1-18:0, 2-18:1) [erm]. phosphatidylethanolamine (1-18:0, 2-18:1) transport, vacuolar membrane-ER membrane, no gene assigned.
- phosphatidylethanolamine (1-18:1, 2-18:1) [vm] <=> phosphatidylethanolamine (1-18:1, 2-18:1) [erm]. phosphatidylethanolamine (1-18:1, 2-18:1) transport, vacuolar membrane-ER membrane, no gene assigned.
- 1-phosphatidyl-1D-myo-inositol 3-phosphate (1-16:0, 2-16:1) [vm] <=> 1-phosphatidyl-1D-myo-inositol 3-phosphate (1-16:0, 2-16:1) [erm]. 1-phosphatidyl-1D-myo-inositol 3-phosphate (1-16:0, 2-16:1) transport, vacuolar membrane-ER membrane, no gene assigned.
- 1-phosphatidyl-1D-myo-inositol 3-phosphate (1-16:1, 2-16:1) [vm] <=> 1-phosphatidyl-1D-myo-inositol 3-phosphate (1-16:1, 2-16:1) [erm]. 1-phosphatidyl-1D-myo-inositol 3-phosphate (1-16:1, 2-16:1) transport, vacuolar membrane-ER membrane, no gene assigned.
- 1-phosphatidyl-1D-myo-inositol 3-phosphate (1-18:0, 2-16:1) [vm] <=> 1-phosphatidyl-1D-myo-inositol 3-phosphate (1-18:0, 2-16:1) [erm]. 1-phosphatidyl-1D-myo-inositol 3-phosphate (1-18:0, 2-16:1) transport, vacuolar membrane-ER membrane, no gene assigned.
- 1-phosphatidyl-1D-myo-inositol 3-phosphate (1-18:1, 2-16:1) [vm] <=> 1-phosphatidyl-1D-myo-inositol 3-phosphate (1-18:1, 2-16:1) [erm]. 1-phosphatidyl-1D-myo-inositol 3-phosphate (1-18:1, 2-16:1) transport, vacuolar membrane-ER membrane, no gene assigned.
- 1-phosphatidyl-1D-myo-inositol 3-phosphate (1-16:0, 2-18:1) [vm] <=> 1-phosphatidyl-1D-myo-inositol 3-phosphate (1-16:0, 2-18:1) [erm]. 1-phosphatidyl-1D-myo-inositol 3-phosphate (1-16:0, 2-18:1) transport, vacuolar membrane-ER membrane, no gene assigned.
- 1-phosphatidyl-1D-myo-inositol 3-phosphate (1-16:1, 2-18:1) [vm] <=> 1-phosphatidyl-1D-myo-inositol 3-phosphate (1-16:1, 2-18:1) [erm]. 1-phosphatidyl-1D-myo-inositol 3-phosphate (1-16:1, 2-18:1) transport, vacuolar membrane-ER membrane, no gene assigned.
- 1-phosphatidyl-1D-myo-inositol 3-phosphate (1-18:0, 2-18:1) [vm] <=> 1-phosphatidyl-1D-myo-inositol 3-phosphate (1-18:0, 2-18:1) [erm]. 1-phosphatidyl-1D-myo-inositol 3-phosphate (1-18:0, 2-18:1) transport, vacuolar membrane-ER membrane, no gene assigned.
- 1-phosphatidyl-1D-myo-inositol 3-phosphate (1-18:1, 2-18:1) [vm] <=> 1-phosphatidyl-1D-myo-inositol 3-phosphate (1-18:1, 2-18:1) [erm]. 1-phosphatidyl-1D-myo-inositol 3-phosphate (1-18:1, 2-18:1) transport, vacuolar membrane-ER membrane, no gene assigned.